One subsystem of AGORA2 Escherichia coli KTE91, a genome-scale metabolic model of Escherichia coli KTE91, version 2.01: 3 reactions and 1 gene.

1. 3-fluorocyclohexadiene-cis,cis-1,2-diol-1-carboxylate:NAD+oxidoreductase (decarboxylating)
   3-Fluorocyclohexadiene-cis,cis-1,2-diol-1-carboxylate + NAD+ -> 3-Fluorocatechol + CO2 + NADH  (cytosol)
   Genes: WP_000347664.1

2. 4-fluorocyclohexadiene-cis,cis-1,2-diol-1-carboxylate:NAD+oxidoreductase (decarboxylating)
   4-Fluorocyclohexadiene-cis,cis-1,2-diol-1-carboxylate + NAD+ <-> 4-Fluorocatechol + CO2 + NADH  (cytosol)
   Genes: WP_000347664.1

3. 5-Fluorocyclohexadiene-cis,cis-1,2-diol-1-carboxylate:NAD+oxidoreductase (decarboxylating)
   5-Fluorocyclohexadiene-cis,cis-1,2-diol-1-carboxylate + NAD+ <-> 4-Fluorocatechol + CO2 + NADH  (cytosol)
   Genes: WP_000347664.1

Subsystem: Fluorobenzoate degradation